A KEGG organism pathway
Organism: Shewanella sp. ANA-3 (Prokaryotes > Bacteria > other Gammaproteobacteria > Shewanella)
Derived from the reference map by orthology, which does not show that the pathway is active here.

Reaction sequence 1
(1) D-Glucose 1-phosphate => dTDP-glucose. dTTP + D-Glucose 1-phosphate <=> Diphosphate + dTDP-glucose (R02328, EC 2.7.7.24). Catalysed by glucose-1-phosphate thymidylyltransferase: Shewana3_1380, Shewana3_1391.
(2) dTDP-glucose => dTDP-4-oxo-6-deoxy-D-glucose. dTDP-glucose <=> dTDP-4-oxo-6-deoxy-D-glucose + H2O (R06513, EC 4.2.1.46). Catalysed by dTDP-glucose 4,6-dehydratase: Shewana3_1379.
(3) dTDP-4-oxo-6-deoxy-D-glucose <=> dTDP-4-dehydro-beta-L-rhamnose (R06514, EC 5.1.3.13). Catalysed by dTDP-4-dehydrorhamnose 3,5-epimerase: Shewana3_1392, Shewana3_1382.
(4) dTDP-4-dehydro-beta-L-rhamnose => dTDP-L-rhamnose. dTDP-L-rhamnose + NADP+ <=> dTDP-4-dehydro-beta-L-rhamnose + NADPH + H+ (R02777, EC 1.1.1.133). Catalysed by dTDP-4-dehydrorhamnose reductase: Shewana3_1381, Shewana3_2793, Shewana3_3709.

Further reactions
- D-Glucose 1-phosphate <=> D-Glucose 6-phosphate (R08639, EC 5.4.2.2). Catalysed by phosphoglucomutase: Shewana3_2134.
- 1D-myo-Inositol 3-phosphate => myo-Inositol. 1D-myo-Inositol 3-phosphate + H2O <=> myo-Inositol + Orthophosphate (R01187, EC 3.1.3.25). Catalysed by myo-inositol-1(or 4)-monophosphatase: Shewana3_2284.

Compounds on the reference map, across all species
D-Glucose; D-Glucose 6-phosphate; D-Glucose 1-phosphate; myo-Inositol; Streptomycin; dTDP-4-dehydro-beta-L-rhamnose; 2,4,6/3,5-Pentahydroxycyclohexanone; dTDP-glucose; Streptidine 6-phosphate; Streptomycin 6-phosphate; 1-Amino-1-deoxy-scyllo-inositol; Dihydrostreptomycin 6-phosphate; 1-Amino-1-deoxy-scyllo-inositol 4-phosphate; 1-Guanidino-1-deoxy-scyllo-inositol 4-phosphate; 1D-1-Guanidino-3-amino-1,3-dideoxy-scyllo-inositol; dTDP-L-rhamnose; dTDP-L-dihydrostreptose; 1D-myo-Inositol 3-phosphate; 1-Guanidino-1-deoxy-scyllo-inositol; 1D-1-Guanidino-1-deoxy-3-dehydro-scyllo-inositol; O-(1->4)-alpha-L-Dihydrostreptosyl-streptidine 6-phosphate; NDP-N-methyl-L-glucosamine; N1-Amidinostreptamine 6-phosphate; dTDP-4-oxo-6-deoxy-D-glucose

This pathway is Streptomycin biosynthesis - Shewanella sp. ANA-3.
KEGG pathway shn00521
Class: Metabolism > Biosynthesis of other secondary metabolites

Streptomycin is an aminocyclitol-aminoglycoside antibiotic produced by Streptomyces griseus. Streptomycin consists of aminocyclitol (streptidine), 6-deoxyhexose (streptose), and N-methyl-L-glucosamine moieties, which are formed by independent biosynthetic pathways. All of the moieties are derived from D-glucose. The streptidine moiety is synthesized via myo-inositol, which is then oxidized at C-1 and transaminated to give scyllo-inosamine. After phosphorylation, the compound is transamidinated by arginine. The same procedure is repeated at the C-3 position. The streptose moiety is made from D-glucose via a dTDP-glucose pathway. The exact biosynthetic route for the N-methyl-L-glucosamine moiety is unknown, though the biosynthetic gene cluster have been proposed.

Modules complete in this genome
- dTDP-L-Rha biosynthesis, Glc-1P => dTDP-L-Rha (M00793)

Related pathways
- Polyketide sugar unit biosynthesis
